# 2-Oxocarboxylic acid metabolism - Bacteroides parvus
KEGG pathway bhum01210
Organism: Bacteroides parvus (Prokaryotes > Bacteria > Bacteroidota > Bacteroides)
Projected from a reference pathway through KEGG orthologs, so not all of it need apply to this organism.
Class: Pathway map

2-Oxocarboxylic acids, also called 2-oxo acids and alpha-keto acids, are the most elementary set of metabolites that includes pyruvate (2-oxopropanoate), 2-oxobutanoate, oxaloacetate (2-oxosuccinate) and 2-oxoglutarate. This diagram illustrates the architecture of chain extension and modification reaction modules for 2-oxocarboxylic acids. The chain extension module RM001 is a tricarboxylic pathway where acetyl-CoA derived carbon is used to extend the chain length by one. The chain modification modules RM002 (including RM032) and RM033, together with a reductive amination step (RC00006 or RC00036), generate basic and branched-chain amino acids, respectively. The modification module RM030 is used in the biosynthesis of glucosinolates, a class of plant secondary metabolites, for conversion to oxime followed by addition of thio-glucose moiety. Furthermore, the chain extension from 2-oxoadipate to 2-oxosuberate is followed by coenzyme B biosynthesis in methonogenic archaea.

Valine/isoleucine biosynthesis, pyruvate => valine / 2-oxobutanoate => isoleucine (module M00019, complete in this genome)
Step 1: Pyruvate => (S)-2-Acetolactate. (S)-2-Acetolactate + CO2 <=> 2 Pyruvate (R00226, EC 2.2.1.6). Catalysed by acetolactate synthase I/II/III large subunit: ilvB (JXR92_017210); acetolactate synthase I/III small subunit: ilvN (JXR92_017205).
Step 2: (S)-2-Acetolactate <=> 3-Hydroxy-3-methyl-2-oxobutanoic acid (R05071, EC 1.1.1.86). Catalysed by ketol-acid reductoisomerase: ilvC (JXR92_017195).
Step 3: 3-Hydroxy-3-methyl-2-oxobutanoic acid => (R)-2,3-Dihydroxy-3-methylbutanoate. (R)-2,3-Dihydroxy-3-methylbutanoate + NADP+ <=> 3-Hydroxy-3-methyl-2-oxobutanoic acid + NADPH + H+ (R04440, EC 1.1.1.86). Catalysed by ketol-acid reductoisomerase: ilvC.
Alternative to steps 2-3: (S)-2-Acetolactate => (R)-2,3-Dihydroxy-3-methylbutanoate. (R)-2,3-Dihydroxy-3-methylbutanoate + NADP+ <=> (S)-2-Acetolactate + NADPH + H+ (R04439, EC 1.1.1.86). Catalysed by ketol-acid reductoisomerase: ilvC.
Step 4: (R)-2,3-Dihydroxy-3-methylbutanoate => 3-Methyl-2-oxobutanoic acid. (R)-2,3-Dihydroxy-3-methylbutanoate <=> 3-Methyl-2-oxobutanoic acid + H2O (R04441, EC 4.2.1.9). Catalysed by dihydroxy-acid dehydratase: ilvD (JXR92_017215).
Step 5: 3-Methyl-2-oxobutanoic acid <=> L-Valine. L-Valine + 2-Oxoglutarate <=> 3-Methyl-2-oxobutanoic acid + L-Glutamate (R01214, EC 2.6.1.42). Catalysed by branched-chain amino acid aminotransferase: JXR92_000870.
Step 6: New starting compound: 2-Oxobutanoate => (S)-2-Aceto-2-hydroxybutanoate. Pyruvate + 2-Oxobutanoate <=> (S)-2-Aceto-2-hydroxybutanoate + CO2 (R08648, EC 2.2.1.6). Catalysed by acetolactate synthase I/II/III large subunit: ilvB; acetolactate synthase I/III small subunit: ilvN.
Step 7: (S)-2-Aceto-2-hydroxybutanoate <=> (R)-3-Hydroxy-3-methyl-2-oxopentanoate (R05069, EC 1.1.1.86). Catalysed by ketol-acid reductoisomerase: ilvC.
Step 8: (R)-3-Hydroxy-3-methyl-2-oxopentanoate => (R)-2,3-Dihydroxy-3-methylpentanoate. (R)-2,3-Dihydroxy-3-methylpentanoate + NADP+ <=> (R)-3-Hydroxy-3-methyl-2-oxopentanoate + NADPH + H+ (R05068, EC 1.1.1.86). Catalysed by ketol-acid reductoisomerase: ilvC.
Step 9: (R)-2,3-Dihydroxy-3-methylpentanoate => (S)-3-Methyl-2-oxopentanoic acid. (R)-2,3-Dihydroxy-3-methylpentanoate <=> (S)-3-Methyl-2-oxopentanoic acid + H2O (R05070, EC 4.2.1.9). Catalysed by dihydroxy-acid dehydratase: ilvD.
Step 10: (S)-3-Methyl-2-oxopentanoic acid <=> L-Isoleucine. L-Isoleucine + 2-Oxoglutarate <=> (S)-3-Methyl-2-oxopentanoic acid + L-Glutamate (R02199, EC 2.6.1.42). Catalysed by branched-chain amino acid aminotransferase: JXR92_000870.

Citrate cycle, first carbon oxidation, oxaloacetate => 2-oxoglutarate (module M00010, complete in this genome)
Step 1: Oxaloacetate + Acetyl-CoA => Citrate. Citrate + CoA <=> Acetyl-CoA + H2O + Oxaloacetate (R00351, EC 2.3.3.1, 2.3.3.5). Catalysed by citrate synthase: JXR92_017175.
Step 2: Citrate => Isocitrate. Citrate <=> cis-Aconitate + H2O (R01325, EC 4.2.1.3). Catalysed by aconitate hydratase: JXR92_017185. Then: Isocitrate <=> cis-Aconitate + H2O (R01900, EC 4.2.1.3). Catalysed by aconitate hydratase: JXR92_017185. Alternatively: Citrate <=> Isocitrate (R01324, EC 4.2.1.3). Catalysed by aconitate hydratase: JXR92_017185.
Step 3: Isocitrate => 2-Oxoglutarate. Isocitrate + NADP+ <=> Oxalosuccinate + NADPH + H+ (R01899, EC 1.1.1.42). Catalysed by isocitrate dehydrogenase: icd (JXR92_017180). Then: Oxalosuccinate <=> 2-Oxoglutarate + CO2 (R00268, EC 1.1.1.42). Catalysed by isocitrate dehydrogenase: icd. Alternatively: Isocitrate + NADP+ <=> 2-Oxoglutarate + CO2 + NADPH + H+ (R00267, EC 1.1.1.42). Catalysed by isocitrate dehydrogenase: icd.

Isoleucine biosynthesis, pyruvate => 2-oxobutanoate (module M00535, complete in this genome)
Step 1: Pyruvate => (R)-2-Methylmalate. Acetyl-CoA + Pyruvate + H2O <=> (R)-2-Methylmalate + CoA (R07399, EC 2.3.3.21). Catalysed by (R)-citramalate synthase: JXR92_008475.
Step 2: (R)-2-Methylmalate => 2-Methylmaleate. (R)-2-Methylmalate <=> 2-Methylmaleate + H2O (R03896, EC 4.2.1.35). Catalysed by 3-isopropylmalate/(R)-2-methylmalate dehydratase large subunit: leuC (JXR92_008465); 3-isopropylmalate/(R)-2-methylmalate dehydratase small subunit: leuD (JXR92_008470).
Step 3: 2-Methylmaleate => D-erythro-3-Methylmalate. 2-Methylmaleate + H2O <=> D-erythro-3-Methylmalate (R03898, EC 4.2.1.35). Catalysed by 3-isopropylmalate/(R)-2-methylmalate dehydratase large subunit: leuC; 3-isopropylmalate/(R)-2-methylmalate dehydratase small subunit: leuD.
Step 4: D-erythro-3-Methylmalate => 2-Oxobutanoate. 2-Oxobutanoate + CO2 + NADH + H+ <=> D-erythro-3-Methylmalate + NAD+ (R00994, EC 1.1.1.85). Catalysed by 3-isopropylmalate dehydrogenase: leuB (JXR92_008485).

Leucine biosynthesis, 2-oxoisovalerate => 2-oxoisocaproate (module M00432, complete in this genome)
Step 1: 3-Methyl-2-oxobutanoic acid + Acetyl-CoA => alpha-Isopropylmalate. alpha-Isopropylmalate + CoA <=> Acetyl-CoA + 3-Methyl-2-oxobutanoic acid + H2O (R01213, EC 2.3.3.13). Catalysed by 2-isopropylmalate synthase: JXR92_008460.
Step 2: alpha-Isopropylmalate => (2R,3S)-3-Isopropylmalate. alpha-Isopropylmalate <=> 2-Isopropylmaleate + H2O (R03968, EC 4.2.1.33). Catalysed by 3-isopropylmalate/(R)-2-methylmalate dehydratase large subunit: leuC; 3-isopropylmalate/(R)-2-methylmalate dehydratase small subunit: leuD. Then: (2R,3S)-3-Isopropylmalate <=> 2-Isopropylmaleate + H2O (R04001, EC 4.2.1.33). Catalysed by 3-isopropylmalate/(R)-2-methylmalate dehydratase large subunit: leuC; 3-isopropylmalate/(R)-2-methylmalate dehydratase small subunit: leuD.
Step 3: (2R,3S)-3-Isopropylmalate => 4-Methyl-2-oxopentanoate. (2R,3S)-3-Isopropylmalate + NAD+ <=> (2S)-2-Isopropyl-3-oxosuccinate + NADH + H+ (R04426, EC 1.1.1.85). Catalysed by 3-isopropylmalate dehydrogenase: leuB. Then: 4-Methyl-2-oxopentanoate + CO2 <=> (2S)-2-Isopropyl-3-oxosuccinate (R01652). Non-enzymatic.

Pyruvate oxidation, pyruvate => acetyl-CoA (module M00307, complete in this genome)
Step 1: Pyruvate + Thiamin diphosphate => 2-(alpha-Hydroxyethyl)thiamine diphosphate. Pyruvate + Thiamin diphosphate <=> 2-(alpha-Hydroxyethyl)thiamine diphosphate + CO2 (R00014, EC 2.2.1.6). Catalysed by acetolactate synthase I/II/III large subunit: ilvB; acetolactate synthase I/III small subunit: ilvN.
Step 2: 2-(alpha-Hydroxyethyl)thiamine diphosphate + Enzyme N6-(lipoyl)lysine => [Dihydrolipoyllysine-residue acetyltransferase] S-acetyldihydrolipoyllysine + Thiamin diphosphate. Reaction R03270. No gene is listed for this step.
Step 3: [Dihydrolipoyllysine-residue acetyltransferase] S-acetyldihydrolipoyllysine => Acetyl-CoA + Enzyme N6-(dihydrolipoyl)lysine. Reaction R02569. No gene is listed for this step.
Alternative to steps 1-3: Pyruvate => Acetyl-CoA. Pyruvate + CoA + NAD+ <=> Acetyl-CoA + CO2 + NADH + H+ (R00209, EC 1.2.1.104). Catalysed by dihydrolipoyl dehydrogenase: lpdA (JXR92_004015). Alternatively: 2 Reduced ferredoxin + Acetyl-CoA + CO2 + 2 H+ <=> 2 Oxidized ferredoxin + Pyruvate + CoA (R01196, EC 1.2.7.1, 1.2.7.11). Catalysed by 2-oxoglutarate/2-oxoacid ferredoxin oxidoreductase subunit alpha: JXR92_003090, JXR92_010120; 2-oxoglutarate/2-oxoacid ferredoxin oxidoreductase subunit beta: JXR92_003095, JXR92_010110; pyruvate-ferredoxin/flavodoxin oxidoreductase: nifJ (JXR92_008675). Alternatively: Pyruvate + CoA + Oxidized flavodoxin <=> Acetyl-CoA + CO2 + Reduced flavodoxin (R10866, EC 1.2.8.1). Catalysed by pyruvate-ferredoxin/flavodoxin oxidoreductase: nifJ.
Step 4: Enzyme N6-(dihydrolipoyl)lysine => Enzyme N6-(lipoyl)lysine. Enzyme N6-(dihydrolipoyl)lysine + NAD+ <=> Enzyme N6-(lipoyl)lysine + NADH + H+ (R07618, EC 1.8.1.4). Catalysed by dihydrolipoyl dehydrogenase: lpdA.

Ornithine biosynthesis, glutamate => ornithine (module M00028, partly present)
Step 1: L-Glutamate => N-Acetyl-L-glutamate. Reaction R00259. No gene is listed for this step.
Step 2: N-Acetyl-L-glutamate => N-Acetyl-L-glutamate 5-phosphate. ATP + N-Acetyl-L-glutamate <=> ADP + N-Acetyl-L-glutamate 5-phosphate (R02649, EC 2.7.2.8). Catalysed by acetylglutamate kinase: argB (JXR92_005175).
Step 3: N-Acetyl-L-glutamate 5-phosphate => N-Acetyl-L-glutamate 5-semialdehyde. N-Acetyl-L-glutamate 5-semialdehyde + Orthophosphate + NADP+ <=> N-Acetyl-L-glutamate 5-phosphate + NADPH + H+ (R03443, EC 1.2.1.38). Catalysed by N-acetyl-gamma-glutamyl-phosphate reductase: argC (JXR92_001835).
Step 4: N-Acetyl-L-glutamate 5-semialdehyde => N-Acetylornithine. N-Acetylornithine + 2-Oxoglutarate <=> N-Acetyl-L-glutamate 5-semialdehyde + L-Glutamate (R02283, EC 2.6.1.11). Catalysed by acetylornithine/N-succinyldiaminopimelate aminotransferase: JXR92_001840.
Step 5: N-Acetylornithine => L-Ornithine. N-Acetylornithine + H2O <=> Acetate + L-Ornithine (R00669, EC 3.5.1.16). Catalysed by acetylornithine deacetylase: JXR92_002445.

Further reactions
L-Aspartate => 4-Phospho-L-aspartate. ATP + L-Aspartate <=> ADP + 4-Phospho-L-aspartate (R00480, EC 2.7.2.4). Catalysed by aspartate kinase: JXR92_001565, JXR92_014925.
4-Phospho-L-aspartate => L-Aspartate 4-semialdehyde. L-Aspartate 4-semialdehyde + Orthophosphate + NADP+ <=> 4-Phospho-L-aspartate + NADPH + H+ (R02291, EC 1.2.1.11). Catalysed by aspartate-semialdehyde dehydrogenase: JXR92_002115.
Links 2-Oxoglutarate + L-Phenylalanine and L-Glutamate + Phenylpyruvate. L-Phenylalanine + 2-Oxoglutarate <=> Phenylpyruvate + L-Glutamate (R00694, EC 2.6.1.1). Catalysed by aspartate aminotransferase: JXR92_001305, JXR92_014350.
Links 2-Oxoglutarate + L-Tyrosine and L-Glutamate + 3-(4-Hydroxyphenyl)pyruvate. L-Tyrosine + 2-Oxoglutarate <=> 3-(4-Hydroxyphenyl)pyruvate + L-Glutamate (R00734, EC 2.6.1.1). Catalysed by aspartate aminotransferase: JXR92_001305, JXR92_014350.
2-Oxoglutarate => Succinyl-CoA. 2 Reduced ferredoxin + Succinyl-CoA + CO2 + 2 H+ <=> 2 Oxidized ferredoxin + 2-Oxoglutarate + CoA (R01197, EC 1.2.7.11, 1.2.7.3). Catalysed by 2-oxoglutarate/2-oxoacid ferredoxin oxidoreductase subunit alpha: JXR92_003090, JXR92_010120; 2-oxoglutarate/2-oxoacid ferredoxin oxidoreductase subunit beta: JXR92_003095, JXR92_010110; 2-oxoglutarate ferredoxin oxidoreductase subunit delta: JXR92_010125; 2-oxoglutarate ferredoxin oxidoreductase subunit gamma: JXR92_010105.
2-Oxoglutarate => Succinyl-CoA. 2-Oxoglutarate + CoA + NAD+ <=> Succinyl-CoA + CO2 + NADH + H+ (R08549, EC 1.2.1.105). Catalysed by dihydrolipoyl dehydrogenase: lpdA.
2-Oxoadipate => Glutaryl-CoA. 2-Oxoadipate + CoA + NAD+ <=> Glutaryl-CoA + CO2 + NADH + H+ (R01933, EC 1.2.1.-). Catalysed by dihydrolipoyl dehydrogenase: lpdA.
3-Methyl-2-oxobutanoic acid => 2-Methylpropanoyl-CoA. 3-Methyl-2-oxobutanoic acid + CoA + NAD+ <=> 2-Methylpropanoyl-CoA + CO2 + NADH + H+ (R01210, EC 1.2.1.25). Catalysed by dihydrolipoyl dehydrogenase: lpdA.
2-Oxobutanoate <=> (S)-2-Aminobutanoate. (S)-2-Aminobutanoate + 2-Oxoglutarate <=> 2-Oxobutanoate + L-Glutamate (R10991, EC 2.6.1.42). Catalysed by branched-chain amino acid aminotransferase: JXR92_000870.
(S)-3-Methyl-2-oxopentanoic acid => (S)-2-Methylbutanoyl-CoA. (S)-3-Methyl-2-oxopentanoic acid + CoA + NAD+ <=> (S)-2-Methylbutanoyl-CoA + CO2 + NADH + H+ (R03171, EC 1.2.1.25). Catalysed by dihydrolipoyl dehydrogenase: lpdA.
Oxaloacetate <=> L-Aspartate. L-Aspartate + 2-Oxoglutarate <=> Oxaloacetate + L-Glutamate (R00355, EC 2.6.1.1). Catalysed by aspartate aminotransferase: JXR92_001305, JXR92_014350.
alpha-Isopropylmalate => (2R,3S)-3-Isopropylmalate. (2R,3S)-3-Isopropylmalate <=> alpha-Isopropylmalate (R10170, EC 4.2.1.33). Catalysed by 3-isopropylmalate/(R)-2-methylmalate dehydratase large subunit: leuC; 3-isopropylmalate/(R)-2-methylmalate dehydratase small subunit: leuD.
(2R,3S)-3-Isopropylmalate => 4-Methyl-2-oxopentanoate. (2R,3S)-3-Isopropylmalate + NAD+ <=> 4-Methyl-2-oxopentanoate + CO2 + NADH + H+ (R10052, EC 1.1.1.85). Catalysed by 3-isopropylmalate dehydrogenase: leuB.
4-Methyl-2-oxopentanoate <=> L-Leucine. L-Leucine + 2-Oxoglutarate <=> 4-Methyl-2-oxopentanoate + L-Glutamate (R01090, EC 2.6.1.42). Catalysed by branched-chain amino acid aminotransferase: JXR92_000870.
4-Methyl-2-oxopentanoate => 3-Methylbutanoyl-CoA. 4-Methyl-2-oxopentanoate + CoA + NAD+ <=> 3-Methylbutanoyl-CoA + CO2 + NADH + H+ (R01651, EC 1.2.1.25). Catalysed by dihydrolipoyl dehydrogenase: lpdA.
2-(2'-Methylthio)ethylmalic acid <=> 3-(2'-Methylthio)ethylmalic acid (R08620, EC 4.2.1.170). Catalysed by 3-isopropylmalate/(R)-2-methylmalate dehydratase large subunit: leuC.
Links 2-Oxo-5-methylthiopentanoic acid and Homomethionine. 2-Oxo-5-methylthiopentanoic acid + L-Amino acid <=> Homomethionine + 2-Oxo acid (R08622, EC 2.6.1.-). Catalysed by branched-chain amino acid aminotransferase: JXR92_000870.
2-(3'-Methylthio)propylmalic acid <=> 3-(3'-Methylthio)propylmalic acid (R08624, EC 4.2.1.170). Catalysed by 3-isopropylmalate/(R)-2-methylmalate dehydratase large subunit: leuC.
Links 2-Oxo-6-methylthiohexanoic acid and Dihomomethionine. 2-Oxo-6-methylthiohexanoic acid + L-Amino acid <=> Dihomomethionine + 2-Oxo acid (R08626, EC 2.6.1.-). Catalysed by branched-chain amino acid aminotransferase: JXR92_000870.
2-(4'-Methylthio)butylmalic acid <=> 3-(4'-Methylthio)butylmalic acid (R08628, EC 4.2.1.170). Catalysed by 3-isopropylmalate/(R)-2-methylmalate dehydratase large subunit: leuC.
2-(5'-Methylthio)pentylmalic acid <=> 3-(5'-Methylthio)pentylmalic acid (R08634, EC 4.2.1.170). Catalysed by 3-isopropylmalate/(R)-2-methylmalate dehydratase large subunit: leuC.
2-(6'-Methylthio)hexylmalic acid <=> 3-(6'-Methylthio)hexylmalic acid (R08641, EC 4.2.1.170). Catalysed by 3-isopropylmalate/(R)-2-methylmalate dehydratase large subunit: leuC.
2-(7'-Methylthio)heptylmalic acid <=> 3-(7'-Methylthio)heptylmalic acid (R08645, EC 4.2.1.170). Catalysed by 3-isopropylmalate/(R)-2-methylmalate dehydratase large subunit: leuC.

Modules complete in this genome
Valine/isoleucine biosynthesis, pyruvate => valine / 2-oxobutanoate => isoleucine (M00019)
Citrate cycle, first carbon oxidation, oxaloacetate => 2-oxoglutarate (M00010)
Isoleucine biosynthesis, pyruvate => 2-oxobutanoate (M00535)
Leucine biosynthesis, 2-oxoisovalerate => 2-oxoisocaproate (M00432)
Pyruvate oxidation, pyruvate => acetyl-CoA (M00307)
